AGORA2 Haemophilus influenzae 6P18H1: Pyrimidine catabolism
Organism: Haemophilus influenzae 6P18H1
12 reactions and 7 genes.
Reactions are grouped by the subsystem they have in other AGORA2 strains.

reaction | equation | compartment | EC | gene rule | PMID
Cytosine Deaminase | cytosine + Water + proton => Ammonium + uracil | cytoplasm | 3.5.4.1 | CGSHI6P18H1_RS05130 | -
Pyrimidine-Nucleoside Phosphorylase (Uracil) | hydrogenphosphate + Uridine <=> alpha-D-Ribose 1-phosphate + uracil | cytoplasm | 2.4.2.2, 2.4.2.3 | CGSHI6P18H1_RS03790 | -
DUTP Diphosphatase | dUTP + Water => dUMP + proton + Diphosphate | cytoplasm | 3.6.1.-, 3.6.1.23, 3.6.1.9 | CGSHI6P18H1_RS08595 | -
5-Nucleotidase (dUMP) | dUMP + Water => Deoxyuridine + hydrogenphosphate | cytoplasm | 3.1.3.5, 3.1.3.89 | CGSHI6P18H1_RS02770 or CGSHI6P18H1_RS01150 | -
5-Methylcytosine aminohydrolase | 5-Methylcytosine + Water + proton => Ammonium + Thymine | cytoplasm | 3.5.4.1 | CGSHI6P18H1_RS05130 | -
5-Nucleotidase (dCMP) | dCMP + Water => Deoxycytidine + hydrogenphosphate | cytoplasm | 3.1.3.5, 3.1.3.89 | CGSHI6P18H1_RS02770 | -
Deoxycytidine Deaminase | Deoxycytidine + Water + proton => Deoxyuridine + Ammonium | cytoplasm | 3.5.4.5 | CGSHI6P18H1_RS07635 | -
5-Nucleotidase (CMP) | CMP + Water => Cytidine + hydrogenphosphate | cytoplasm | 3.1.3.5, 3.1.3.91 | CGSHI6P18H1_RS02770 | -
Cytidine Deaminase | Cytidine + Water + proton => Ammonium + Uridine | cytoplasm | 3.5.4.5 | CGSHI6P18H1_RS07635 | -
5-Nucleotidase (dTMP) | dTMP + Water => hydrogenphosphate + Thymidine | cytoplasm | 3.1.3.35, 3.1.3.5, 3.1.3.89 | CGSHI6P18H1_RS02770 | -
P1,P4-Bis(5-nucleosyl)-tetraphosphate nucleotidohydrolase | Water + P1,P4-Bis(5-uridyl) tetraphosphate; UppppU <=> 2 proton + UMP + UTP | cytoplasm | 3.6.1.17 | CGSHI6P18H1_RS08630 | -
5-Nucleotidase (UMP) | Water + UMP => hydrogenphosphate + Uridine | cytoplasm | 3.1.3.5 | CGSHI6P18H1_RS02770 | -